One subsystem of NT5049 (franciscozorrilla/melanie_screen_GEMs), a genome-scale metabolic model of an organism or community that the file does not name: 11 reactions and 1 gene.
The model file names no subsystems; reactions are grouped by the subsystem or pathway that their identifiers have in BiGG, VMH, KEGG or MetaCyc, so a group may be only a fragment of its pathway.

reaction | equation | compartment | EC | gene rule | PMID
FAO10 | ATP + 9 CoA + 7 FAD + 8 H2O + 8 NAD+ + Octadecenoate (n-C18:1) => 9 Acetyl-CoA + AMP + 7 FADH2 + 8 H+ + 8 NADH + Diphosphate | cytosol | - | - | -
Fatty acid synthase  n C80   lumped reaction | Acetyl-CoA + 8 H+ + 3 Malonyl-CoA + 6 NADPH => 3 CO2 + 4 CoA + 2 H2O + 6 NADP+ + Octanoate (n-C8:0) | cytosol | 2.3.1.85 | NZ_LR699004_1_602 | -
Fatty acid synthase  n C100 | 3 H+ + Malonyl-CoA + 2 NADPH + Octanoate (n-C8:0) => CO2 + CoA + Decanoate (n-C10:0) + H2O + 2 NADP+ | cytosol | 2.3.1.85 | NZ_LR699004_1_602 | -
Fatty acid synthase  n C120 | Decanoate (n-C10:0) + 3 H+ + Malonyl-CoA + 2 NADPH => CO2 + CoA + Dodecanoate (n-C12:0) + H2O + 2 NADP+ | cytosol | 2.3.1.85 | NZ_LR699004_1_602 | -
Fatty acid synthase  n C140 | Dodecanoate (n-C12:0) + 3 H+ + Malonyl-CoA + 2 NADPH => CO2 + CoA + H2O + 2 NADP+ + Tetradecanoate (n-C14:0) | cytosol | 2.3.1.85 | NZ_LR699004_1_602 | -
Fatty acid synthase  n C160 | 3 H+ + Malonyl-CoA + 2 NADPH + Tetradecanoate (n-C14:0) => CO2 + CoA + H2O + Hexadecanoate (n-C16:0) + 2 NADP+ | cytosol | 2.3.1.85 | NZ_LR699004_1_602 | -
Fatty acid synthase  n C180 | 3 H+ + Hexadecanoate (n-C16:0) + Malonyl-CoA + 2 NADPH => CO2 + CoA + H2O + 2 NADP+ + Octadecanoate (n-C18:0) | cytosol | 2.3.1.85 | NZ_LR699004_1_602 | -
Fatty acid oxidation (octadecanoate) | ATP + 9 CoA + 8 FAD + 8 H2O + 8 NAD+ + Octadecanoate (n-C18:0) => 9 Acetyl-CoA + AMP + 8 FADH2 + 8 H+ + 8 NADH + Diphosphate | cytosol | - | - | -
FAS200 | 3 H+ + Malonyl-CoA + 2 NADPH + Octadecanoate (n-C18:0) => CO2 + CoA + H2O + 2 NADP+ + Arachidic acid | cytosol | - | NZ_LR699004_1_602 | -
Fatty acid synthase  n C181 | 4 H+ + Hexadecanoate (n-C16:0) + Malonyl-CoA + 3 NADPH + O2 => CO2 + CoA + 3 H2O + 3 NADP+ + Octadecenoate (n-C18:1) | cytosol | - | NZ_LR699004_1_602 | -
Fatty acid synthase  n C161 | 4 H+ + Malonyl-CoA + 3 NADPH + O2 + Tetradecanoate (n-C14:0) => CO2 + CoA + 3 H2O + Hexadecenoate (n-C16:1) + 3 NADP+ | cytosol | - | NZ_LR699004_1_602 | -

Subsystem: Fatty Acid Metabolism